Path2Models BMID000000140395: alpha-Linolenic acid metabolism
Organism: Xylanimonas cellulosilytica (strain DSM 15894 / CECT 5975 / LMG 20990 / XIL07)
10 reactions and 6 genes.
The model assigns no subsystems; reactions are grouped by the KEGG pathway of their KEGG reaction, so a group may be only a fragment of its pathway. Arrows are two-way because the pipeline did not curate directions.

1. R07896, EC 1.3.3.6
   FADH2 + OPC4-trans-2-enoyl-CoA <=> OPC4-CoA + FAD  (intracellular)
   Genes: Xcel_3111
   KEGG R07896

2. R07895, EC 2.3.1.16
   CoA + OPC6-3-ketoacyl-CoA <=> acetyl-CoA(4-) + OPC4-CoA  (intracellular)
   Genes: Xcel_1892 or MetaCyc_GHA2_1929_MONOMER
   KEGG R07895

3. R07899, EC 2.3.1.16
   CoA + OPC4-3-ketoacyl-CoA <=> acetyl-CoA(4-) + jasmonoyl-CoA  (intracellular)
   Genes: Xcel_1892 or MetaCyc_GHA2_1929_MONOMER
   KEGG R07899

4. R07902, EC 3.1.2.20, 3.2.1.-
   H2O + jasmonoyl-CoA <=> H(+) + CoA + (+)-7-iso-jasmonate  (intracellular)
   Genes: MetaCyc_GHA2_316_MONOMER or MetaCyc_GHA2_1121_MONOMER
   KEGG R07902

5. R07891, EC 2.3.1.16
   CoA + OPC8-3-ketoacyl-CoA <=> acetyl-CoA(4-) + OPC6-CoA  (intracellular)
   Genes: Xcel_1892 or MetaCyc_GHA2_1929_MONOMER
   KEGG R07891

6. R07892, EC 1.3.3.6
   FADH2 + OPC6-trans-2-enoyl-CoA <=> OPC6-CoA + FAD  (intracellular)
   Genes: Xcel_3111
   KEGG R07892

7. R07888, EC 1.3.3.6
   FADH2 + OPC8-trans-2-enoyl-CoA <=> OPC8-CoA + FAD  (intracellular)
   Genes: Xcel_3111
   KEGG R07888

8. R07890, EC 1.1.1.211, 1.1.1.35
   H(+) + NADH(2-) + OPC8-3-ketoacyl-CoA <=> OPC8-3-hydroxyacyl-CoA + NAD(+)  (intracellular)
   Genes: MetaCyc_GHA2_1930_MONOMER
   KEGG R07890

9. R07894, EC 1.1.1.211, 1.1.1.35
   H(+) + NADH(2-) + OPC6-3-ketoacyl-CoA <=> OPC6-3-hydroxyacyl-CoA + NAD(+)  (intracellular)
   Genes: MetaCyc_GHA2_1930_MONOMER
   KEGG R07894

10. R07898, EC 1.1.1.211, 1.1.1.35
   H(+) + NADH(2-) + OPC4-3-ketoacyl-CoA <=> OPC4-3-hydroxyacyl-CoA + NAD(+)  (intracellular)
   Genes: MetaCyc_GHA2_1930_MONOMER
   KEGG R07898